AGORA2 Fusobacterium periodonticum 2 1 31: genome-scale metabolic model of Fusobacterium periodonticum 2 1 31 (version 2.01)
AGORA2 reconstructs the metabolism of human-associated microbes: drafts from KBase/ModelSEED refined with the DEMETER pipeline (Heinken et al. 2023, PMID 36658342).

The model has 1075 reactions, 1031 metabolites and 460 genes. Metabolites by compartment: cytosol 821, extracellular space 105, periplasm 105.

Subsystems (reactions, genes):
- Transport, periplasmatic: 217, 0
- Glycerophospholipid metabolism: 121, 16
- Exchange/demand reaction: 121, 105
- Fatty acid synthesis: 101, 10
- Nucleotide interconversion: 37, 14
- Vitamin B12 metabolism: 32, 21
- Lipopolysaccharide biosynthesis: 30, 22
- Folate metabolism: 26, 14
- Valine, leucine, and isoleucine metabolism: 23, 17
- Glycolysis/gluconeogenesis: 22, 18
- Cell wall biosynthesis: 19, 17
- Peptide metabolism: 18, 4
- Biotin metabolism: 17, 7
- Butanoate metabolism: 16, 4
- Methionine and cysteine metabolism: 15, 13
- Lysine metabolism: 13, 7
- Glycine, serine, alanine, and threonine metabolism: 13, 15
- NAD metabolism: 13, 9
- Terpenoid backbone biosynthesis: 13, 9
- Pyruvate metabolism: 12, 14
- Citric acid cycle: 12, 6
- Purine synthesis: 11, 9
- Vitamin B2 metabolism: 11, 7
- Pyrimidine synthesis: 10, 15
- Fatty acid oxidation: 9, 5
- CoA synthesis: 9, 8
- Aminosugar metabolism: 9, 8
- Phenylalanine metabolism: 9, 8
- Pentose phosphate pathway: 8, 7
- Purine catabolism: 7, 3
- Thiamine metabolism: 7, 9
- Alanine and aspartate metabolism: 6, 9
- Starch and sucrose metabolism: 6, 3
- Glutamate metabolism: 6, 6
- Tryptophan metabolism: 5, 2
- Reactions with no subsystem: 5, 1
- Heme synthesis: 5, 5
- Histidine metabolism: 5, 6
- Galactose metabolism: 5, 4
- Glutathione metabolism: 4, 5
- Nucleotide salvage pathway: 4, 5
- Arginine and proline metabolism: 4, 7
- Vitamin B6 metabolism: 3, 3
- Pentose and glucuronate interconversions: 3, 3
- Urea cycle: 3, 2
- Pyrimidine catabolism: 3, 3
- Cholesterol metabolism: 3, 2
- Glyoxylate and dicarboxylate metabolism: 3, 0
- Propanoate metabolism: 3, 3
- Sulfur metabolism: 2, 2
- Nucleotide sugar metabolism: 2, 2
- tRNA Charging: 2, 2
- Biosynthesis of siderophore group nonribosomal peptides: 2, 2
- Others: 2, 3
- Fructose and mannose metabolism: 1, 0
- Tetrahydrobiopterin metabolism: 1, 1
- Miscellaneous: 1, 0
- Naphthalene degradation: 1, 1
- Unassigned: 1, 1
- Oxidative phosphorylation: 1, 1
- ROS detoxification: 1, 2
- Tyrosine metabolism: 1, 1

Biomass reaction biomass525: 0.0078094 acyl carrier protein + 0.092476 Peptidoglycan polymer (n subunits) + 0.50006 L-alanine + 0.0078094 S-Adenosyl-L-methionine + 0.28827 L-arginine + 0.23468 L-asparagine + 0.23468 L-aspartate + 40.1701 ATP + 0.0078094 calcium(2+) + 0.0078094 Chloride + 0.0078094 Coenzyme A + 0.0078094 Co2+ + 0.025039 core oligosaccharide lipid A + 0.12988 CTP + 0.0078094 Cu2+ + 0.08898 L-cysteine + 0.011747 dATP + 0.011747 dCTP + 0.011747 dGTP + DNA replication + 0.02504 dTDP-L-rhamnose + 0.011747 dTTP + 0.0078094 Flavin adenine dinucleotide oxidized + 0.0078094 Fe2+ + 0.0078094 Fe3+ + 0.25601 L-glutamine + 0.25601 L-glutamate + 0.5958 Glycine + 0.2091 GTP + 34.7965 Water + 0.092623 L-histidine + 0.28255 L-isoleucine + 0.0078094 potassium + 0.02504 KDO(2)-lipid IV(A) with laurate + 0.43866 L-leucine + 0.33355 L-lysine + 0.14934 L-methionine + 0.0078094 magnesium + 0.0078094 Mn2+ + 0.0078094 Nicotinamide adenine dinucleotide + 0.0078094 Nicotinamide adenine dinucleotide phosphate + 0.18056 L-phenylalanine + 0.21543 L-proline + Protein biosynthesis + 0.0078094 Pyridoxal 5-phosphate + 0.0078094 Riboflavin + RNA transcription + 0.2097 L-serine + 0.0078094 sulfate + 0.24665 L-threonine + 0.055157 L-tryptophan + 0.13425 L-tyrosine + 0.092476 Undecaprenyl diphosphate + 0.14027 UTP + 0.4116 L-valine + 0.0078094 Zinc => 0.092476 Peptidoglycan polymer (n-1 subunits) + 40 ADP + 0.0078094 apoprotein + Produced biomass + 40 proton + 39.9922 hydrogenphosphate + 0.6024 Diphosphate